One subsystem of AGORA2 Enterococcus faecium HM1074, a genome-scale metabolic model of Enterococcus faecium HM1074, version 2.01: 63 reactions and 32 genes.

reaction | equation | compartment | EC | gene rule | PMID
2,3-Cyclic UMP 3-nucleotidohydrolase | 2,3-cyclic UMP(1-) + Water -> 3-UMP(2-) + proton | cytosol | 3.1.4.16 | SIE_RS05470 | -
2,3-Cyclic CMP 3-nucleotidohydrolase | 2,3-Cyclic CMP + Water -> 3-cmp + proton | cytosol | 3.1.4.16 | SIE_RS05470 | -
2,3-Cyclic AMP 3-nucleotidohydrolase | 2,3-Cyclic AMP + Water -> 3-AMP(2-) + proton | cytosol | 3.1.4.16 | SIE_RS05470 | -
2,3-Cyclic GMP 3-nucleotidohydrolase | 2,3-Cyclic GMP + Water -> 3-GMP + proton | cytosol | 3.1.4.16 | SIE_RS05470 | -
Adenylate Kinase | AMP + ATP <-> 2 ADP | cytosol | 2.7.4.3 | 1157448.3.112_17.peg | -
Adentylate Kinase (GTP) | AMP + GTP <-> ADP + GDP | cytosol | 2.7.4.10, 2.7.4.4 | 1157448.3.112_17.peg | -
Adenylate Cyclase | ATP -> 3,5-cyclic AMP(1-) + Diphosphate | cytosol | 4.6.1.1 | SIE_RS09120 or SIE_RS09120 | -
ADPribose Diphosphatase | ADPribose + Water -> AMP + 2 proton + alpha-D-Ribose 5-phosphate | cytosol | 3.6.1.13 | SIE_RS05720 | -
3, 5-Bisphosphate Nucleotidase | Water + adenosine 3,5-bismonophosphate(4-) -> AMP + hydrogenphosphate | cytosol | 3.1.3.7, 3.1.3.97 | - | -
CTP Synthase (NH3) | ATP + Ammonium + UTP -> ADP + CTP + 2 proton + hydrogenphosphate | cytosol | 6.3.4.2 | SIE_RS07120 | -
adenylate kinase (CTP) | AMP + CTP <-> ADP + CDP | cytosol | - | 1157448.3.112_17.peg | -
Cytidylate Kinase (CMP) | ATP + CMP <-> ADP + CDP | cytosol | 2.7.4.14, 2.7.4.25 | SIE_RS11925 | -
Nucleoside-Diphosphate Kinase (ATP:CDP) | ATP + CDP <-> ADP + CTP | cytosol | 2.7.4.6 | SIE_RS14755 | -
ribonucleoside-triphosphate reductase (CTP) | CTP + Reduced thioredoxin -> dCTP + Water + Oxidized thioredoxin | cytosol | 1.17.4.2 | SIE_RS06960 | -
adenylate kinase (dCTP) | AMP + dCTP <-> ADP + dCDP | cytosol | - | 1157448.3.112_17.peg | -
Cytidylate Kinase (dCMP) | ATP + dCMP <-> ADP + dCDP | cytosol | 2.7.4.13, 2.7.4.14, 2.7.4.25 | SIE_RS11925 | -
Nucleoside-Diphosphate Kinase (ATP:dCDP) | ATP + dCDP <-> ADP + dCTP | cytosol | 2.7.4.6 | SIE_RS14755 | -
Ribonucleoside-Diphosphate Reductase (CDP) | CDP + Reduced thioredoxin -> dCDP + Water + Oxidized thioredoxin | cytosol | 1.17.4.1 | SIE_RS09305 and SIE_RS14665 and SIE_RS09310 | -
ATPcytidine 5-Phosphotransferase | ATP + Cytidine -> ADP + CMP + proton | cytosol | 2.7.1.213, 2.7.1.48 | SIE_RS04640 | -
cytidine kinase (GTP) | Cytidine + GTP -> CMP + GDP + proton | cytosol | 2.7.1.213, 2.7.1.48 | SIE_RS04640 | -
UTPcytidine 5-phosphotransferase | Cytidine + UTP -> CMP + proton + UDP | cytosol | 2.7.1.48 | SIE_RS04640 | -
Deoxyadenosine Kinase | ATP + 2-deoxyadenosine -> ADP + dAMP(2-) + proton | cytosol | 2.7.1.145, 2.7.1.74, 2.7.1.76 | (SIE_RS04950 or SIE_RS14795 or SIE_RS14905) and (SIE_RS04950 or SIE_RS14795 or SIE_RS14905) | -
ATP:AMP Phosphotransferase Ec:2.7.4.11 | ATP + dAMP(2-) <-> ADP + dADP | cytosol | 2.7.4.11 | SIE_RS04180 | -
adenylate kinase (dATP) | AMP + dATP <-> ADP + dADP | cytosol | - | 1157448.3.112_17.peg | -
guanylate kinase (GMPdATP) | dATP + GMP <-> dADP + GDP | cytosol | 2.7.4.8 | SIE_RS10460 or SIE_RS15995 | -
Nucleoside-Diphosphate Kinase (ATP:dADP) | ATP + dADP <-> ADP + dATP | cytosol | 2.7.4.6 | SIE_RS14755 | -
Deoxyuridine Kinase (ATP:Deoxyuridine) | ATP + Deoxyuridine -> ADP + dUMP + proton | cytosol | 2.7.1.145, 2.7.1.21 | SIE_RS09765 | -
Thymidylate Synthase | dUMP + 5,10-Methylenetetrahydrofolate -> 7,8-Dihydrofolate + dTMP | cytosol | 2.1.1.45 | 1157448.3.1090_20.peg | -
DTMP Kinase | ATP + dTMP -> ADP + dTDP | cytosol | 2.7.4.12, 2.7.4.13, 2.7.4.9 | SIE_RS07000 | -
adenylate kinase (dTTP) | AMP + dTTP <-> ADP + dTDP | cytosol | - | 1157448.3.112_17.peg | -
Nucleoside-Diphosphate Kinase (ATP:dTDP) | ATP + dTDP <-> ADP + dTTP | cytosol | 2.7.4.6 | SIE_RS14755 | -
Deoxyuridine Phosphorylase | Deoxyuridine + hydrogenphosphate <-> 2-Deoxy-D-ribose 1-phosphate + uracil | cytosol | 2.4.2.1, 2.4.2.2, 2.4.2.3, 2.4.2.4 | (SIE_RS04030 or SIE_RS04025) or SIE_RS03985 | -
Guanosine ribohydrolase | Guanosine + Water -> Guanine + D-ribose | cytosol | 3.2.2.1 | SIE_RS12295 | -
Inosine hydrolase | Water + Inosine -> Hypoxanthine + D-ribose | cytosol | 3.2.2.8 | SIE_RS12295 | -
Nucleoside-Diphosphate Kinase (ATP:GDP) | ATP + GDP <-> ADP + GTP | cytosol | 2.7.4.6 | SIE_RS14755 | -
Purine-Nucleoside Phosphorylase (Adenosine) | Adenosine + hydrogenphosphate <-> Adenine + alpha-D-Ribose 1-phosphate | cytosol | 2.4.2.1 | SIE_RS04030 or SIE_RS04025 | -
adenine deaminase | Adenine + Water + proton -> Hypoxanthine + Ammonium | cytosol | 3.5.4.2 | SIE_RS08930 | -
Purine-Nucleoside Phosphorylase (Xanthosine) | hydrogenphosphate + xanthosine <-> alpha-D-Ribose 1-phosphate + Xanthine | cytosol | 2.4.2.-, 2.4.2.1 | SIE_RS04025 or SIE_RS04030 | -
Ribonucleoside-Diphosphate Reductase (ADP) | ADP + Reduced thioredoxin -> dADP + Water + Oxidized thioredoxin | cytosol | 1.17.4.1 | SIE_RS09305 and SIE_RS14665 and SIE_RS09310 | -
Ribonucleoside-Diphosphate Reductase (GDP) | GDP + Reduced thioredoxin -> dGDP + Water + Oxidized thioredoxin | cytosol | 1.17.4.1 | SIE_RS09305 and SIE_RS09310 and SIE_RS14665 | -
adenylate kinase (dGTP) | AMP + dGTP <-> ADP + dGDP | cytosol | - | 1157448.3.112_17.peg | -
Deoxyguanylate Kinase (dGMP:ATP) | ATP + dGMP <-> ADP + dGDP | cytosol | 2.7.4.12, 2.7.4.13, 2.7.4.8 | SIE_RS15995 or SIE_RS10460 | -
Nucleoside-Diphosphate Kinase (ATP:dGDP) | ATP + dGDP <-> ADP + dGTP | cytosol | 2.7.4.6 | SIE_RS14755 | -
Nucleoside triphosphate tripolyhydrolase | dGTP + Water -> Deoxyguanosine + triphosphate(5-) | cytosol | 3.1.5.1 | SIE_RS14095 | -
ATP:Deoxyguanosine 5-Phosphotransferase | ATP + Deoxyguanosine -> ADP + dGMP + proton | cytosol | 2.7.1.113 | (SIE_RS14795 or SIE_RS04950 or SIE_RS14905) and (SIE_RS14905 or SIE_RS04950 or SIE_RS14795) | -
adenylate kinase (Inorganic triphosphate) | AMP + triphosphate(5-) <-> ADP + Diphosphate | cytosol | 2.7.4.3 | SIE_RS04180 | -
Ribonucleoside-Diphosphate Reductase (UDP) | Reduced thioredoxin + UDP -> dUDP + Water + Oxidized thioredoxin | cytosol | 1.17.4.1 | SIE_RS09305 and SIE_RS09310 and SIE_RS14665 | -
adenylate kinase (dUTP) | AMP + dUTP <-> ADP + dUDP | cytosol | - | 1157448.3.112_17.peg | -
Nucleoside-Diphosphate Kinase (ATP:dUDP) | ATP + dUDP <-> ADP + dUTP | cytosol | 2.7.4.6 | SIE_RS14755 | -
ribonucleoside-triphosphate reductase (ATP) | ATP + Reduced thioredoxin -> dATP + Water + Oxidized thioredoxin | cytosol | 1.17.4.2 | SIE_RS06960 | -
ribonucleoside-triphosphate reductase (GTP) | GTP + Reduced thioredoxin -> dGTP + Water + Oxidized thioredoxin | cytosol | 1.17.4.2 | SIE_RS06960 | -
ribonucleoside-triphosphate reductase (UTP) | Reduced thioredoxin + UTP -> dUTP + Water + Oxidized thioredoxin | cytosol | 1.17.4.2 | SIE_RS06960 | -
Thymidine Kinase (ATP:Thymidine) | ATP + Thymidine -> ADP + dTMP + proton | cytosol | 2.7.1.145, 2.7.1.21 | SIE_RS09765 | -
uridylate kinase (UMP) | ATP + UMP -> ADP + UDP | cytosol | 2.7.4.22 | 1157448.3.1271_15.peg | -
Uridine triphosphate:AMP phosphotransferase | AMP + UTP <-> ADP + UDP | cytosol | 2.7.4.10 | 1157448.3.112_17.peg | -
Xanthosine hydrolase | Water + xanthosine -> D-ribose + Xanthine | cytosol | 3.2.2.8 | SIE_RS12295 | -
Adenylosuccinate Synthase | L-aspartate + GTP + IMP -> N6-(1,2-Dicarboxyethyl)-AMP + GDP + 2 proton + hydrogenphosphate | cytosol | 6.3.4.4 | 1157448.3.30.peg | -
ITPcytidine 5-phosphotransferase | Cytidine + ITP(3-) -> CMP + proton + IDP(3-) | cytosol | 2.7.4.14 | SIE_RS11925 | -
Nucleoside-Diphosphate Kinase (ATP:IDP) | ATP + IDP(3-) <-> ADP + ITP(3-) | cytosol | 2.7.4.6 | SIE_RS14755 | -
Guanylate Kinase (GMP:ATP) | ATP + GMP <-> ADP + GDP | cytosol | 2.7.4.8 | SIE_RS10460 or SIE_RS15995 | -
GMP Reductase | GMP + 2 proton + Nicotinamide adenine dinucleotide phosphate - reduced -> IMP + Nicotinamide adenine dinucleotide phosphate + Ammonium | cytosol | 1.7.1.7 | 1157448.3.992.peg | -
IMP Dehydrogenase | Water + IMP + Nicotinamide adenine dinucleotide -> proton + Nicotinamide adenine dinucleotide - reduced + Xanthosine 5-phosphate | cytosol | 1.1.1.205 | 1157448.3.68_19.peg | -
GMP Synthase | ATP + L-glutamine + Water + Xanthosine 5-phosphate -> AMP + L-glutamate + GMP + 2 proton + Diphosphate | cytosol | 6.3.5.2 | 1157448.3.4_17.peg | -

Subsystem: Nucleotide interconversion